Glutathione metabolism in Borrelia hermsii DAH
Subsystem of 314723.4 (emmamglass/PATHGENN), a genome-scale metabolic model of Borrelia hermsii DAH. It holds 4 reactions and 2 genes.
The model file names no subsystems; reactions are grouped by the subsystem or pathway that their identifiers have in BiGG, VMH, KEGG or MetaCyc, so a group may be only a fragment of its pathway.
The model names genes by KEGG entries, such as bhr:BH0608. These are probably homologs, not this organism's own genes.

1. GLUTATHIONE PEROXIDASE 6, EC 1.11.1.9
   H2O2 + 2 GSH => 2 H2O + Oxidized glutathione  (cytosol)
   Genes: bhr:BH0519A

2. Cytosol Aminopeptidase, EC 3.4.11.1, 3.4.11.2, 3.4.11.23
   R-S-Cysteinylglycine + H2O <=> R-S-Alanine + Glycine  (cytosol)
   Genes: bhr:BH0608

3. L-cysteinylglycine dipeptidase, EC 3.4.11.1, 3.4.11.2, 3.4.11.23
   Cys-Gly + H2O <=> Glycine + L-Cysteine  (cytosol)
   Genes: bhr:BH0608

4. Glutathione Hydrolase, EC 2.3.2.2, 3.4.19.13
   H2O + GSH <=> L-Glutamate + Cys-Gly  (cytosol)